Glutathione metabolism in Saccharomyces cerevisiae S288C
Subsystem of RBA model of The Consensus Genome-Scale Metabolic Model of Yeast (SchubertP/DeleteriousGenes), a genome-scale metabolic model of Saccharomyces cerevisiae S288C. It holds 27 reactions and 24 genes.

- hydrogen peroxide [nucleus] + TRX1 [nucleus] → 2 H2O [nucleus] + TRX1 disulphide [nucleus] + fwd efficiency THIORDXni_enzyme [cytoplasm]. thioredoxin (EC 1.11.1.15), encoded by DOT5. PMID 12730197. MetaNetX MNXR104815.
- hydrogen peroxide [peroxisome] + TRX1 [peroxisome] → 2 H2O [peroxisome] + TRX1 disulphide [peroxisome] + fwd efficiency THIORDXp_enzyme [cytoplasm]. hydrogen peroxide reductase (thioredoxin) (EC 1.11.1.15), encoded by AHP1. PMID 14640681. MetaNetX MNXR104815.
- 2 glutathione [peroxisome] + dehydroascorbate [peroxisome] + rev efficiency r_4209_enzyme [cytoplasm] ⇌ glutathione disulfide [peroxisome] + ascorbate [peroxisome] + fwd efficiency r_4209_enzyme [cytoplasm]. Glutathione S-transferase omega-like 2 (EC 2.5.1.18) (Extracellular mutant protein 4) (Glutathione-dependent dehydroascorbate reductase) (EC 1.8.5.1), encoded by GTO1. KEGG R01108; MetaNetX MNXR138490.
- H2O + N-(4-oxoglutarate)-L-cysteinylglycine + rev efficiency r_4260_enzyme ⇌ 2-oxoglutarate + L-cysteinylglycine + fwd efficiency r_4260_enzyme in the cytoplasm. Deaminated glutathione amidase (dGSH amidase) (EC 3.5.1.-) (Nitrilase homolog 1), encoded by NIT2. KEGG R12024.
- H2O + L-cysteinylglycine + rev efficiency AMPTASECG_enzyme ⇌ L-cysteine + L-glycine + fwd efficiency AMPTASECG_enzyme in the cytoplasm. L-cysteinylglycine dipeptidase (EC 3.4.13.-), encoded by DUG1. KEGG R00899; MetaNetX MNXR95828.
- ATP + L-cysteine + L-glutamate → ADP + H+ + L-gamma-glutamyl-L-cysteine + phosphate + fwd efficiency GLUCYS_enzyme in the cytoplasm. gamma-glutamylcysteine synthetase (EC 6.3.2.2), encoded by GSH1. KEGG R00894; MetaNetX MNXR100074.
- ATP + L-gamma-glutamyl-L-cysteine + L-glycine → ADP + glutathione + H+ + phosphate + fwd efficiency GTHS_enzyme in the cytoplasm. glutathione synthetase (EC 6.3.2.3), encoded by GSH2. KEGG R00497; MetaNetX MNXR100450.
- glutathione → L-cysteinylglycine + 5-oxo-L-proline + fwd efficiency GGCLUT2_enzyme in the cytoplasm. Glutathione-specific gamma-glutamylcyclotransferase (Gamma-GCG) (EC 4.3.2.-), encoded by GCG1. KEGG R11861.
- ATP + 2 H2O + 5-oxo-L-proline → ADP + H+ + L-glutamate + phosphate + fwd efficiency OPAH_enzyme in the cytoplasm. 5-oxo-L-proline amidohydrolase (ATP-hydrolysing) (EC 3.5.2.9), encoded by OXP1. KEGG R00251; MetaNetX MNXR138674.
- 2 glutathione + dehydroascorbate + rev efficiency GTHDH_enzyme ⇌ glutathione disulfide + ascorbate + fwd efficiency GTHDH_enzyme in the cytoplasm. glutathione:dehydroascorbate oxidoreductase (EC 1.8.5.1, 2.5.1.18), encoded by ECM4. KEGG R01108; MetaNetX MNXR138490.
- glutathione disulfide + H+ + NADPH → 2 glutathione + NADP(+) + fwd efficiency GTHOr_enzyme in the cytoplasm. glutathione oxidoreductase (EC 1.8.1.7), encoded by GLR1. KEGG R00115; MetaNetX MNXR100098.
- glutathione + H2O → L-cysteinylglycine + L-glutamate + fwd efficiency GTHRDH_syn_enzyme in the cytoplasm. (5-glutamyl)-peptide:amino-acid 5-glutamyltransferase (EC 3.4.-.-), encoded by DUG2 and DUG3. KEGG R03916; MetaNetX MNXR108524.
- glutathione + L-alanine → L-cysteinylglycine + L-gamma-glutamyl-L-alanine + fwd efficiency GTMLT_enzyme in the cytoplasm. g-glutamyltransferase (EC 2.3.2.2, 3.4.19.13), encoded by ECM38. MetaNetX MNXR100451.
- 2 glutathione + hydrogen peroxide → glutathione disulfide + 2 H2O + fwd efficiency GTHPi_iso1_enzyme in the cytoplasm. glutathione peridoxase (iso1) (EC 1.11.1.15, 1.11.1.9), encoded by GPX2. KEGG R00274; MetaNetX MNXR100446.
- 2 glutathione + hydrogen peroxide → glutathione disulfide + 2 H2O + fwd efficiency GTHPi_iso2_enzyme in the cytoplasm. glutathione peridoxase (iso2) (EC 1.11.1.15, 1.11.1.9), encoded by HYR1. KEGG R00274; MetaNetX MNXR100446.
- 2 glutathione + hydrogen peroxide → glutathione disulfide + 2 H2O + fwd efficiency GTHPi_iso3_enzyme in the cytoplasm. glutathione peridoxase (iso3) (EC 1.11.1.15, 1.11.1.9), encoded by GPX1. KEGG R00274; MetaNetX MNXR100446.
- 2 glutathione + hydrogen peroxide → glutathione disulfide + 2 H2O + fwd efficiency GTHPi_iso4_enzyme in the cytoplasm. glutathione peridoxase (iso4) (EC 1.11.1.15, 1.11.1.9), encoded by URE2. KEGG R00274; MetaNetX MNXR100446.
- H2O [mitochondrion] + N-(4-oxoglutarate)-L-cysteinylglycine [mitochondrion] + rev efficiency r_4261_enzyme [cytoplasm] ⇌ 2-oxoglutarate [mitochondrion] + L-cysteinylglycine [mitochondrion] + fwd efficiency r_4261_enzyme [cytoplasm]. Deaminated glutathione amidase (dGSH amidase) (EC 3.5.1.-) (Nitrilase homolog 1), encoded by NIT2. KEGG R12024.
- S-adenosylmethioninamine + cadaverine → 5'-S-methyl-5'-thioadenosine + H+ + aminopropylcadaverine + fwd efficiency r_4752_iso1_enzyme in the cytoplasm. S-adenosylmethioninamine:cadaverine 3-aminopropyltransferase (iso1) (EC 2.5.1.16), encoded by SPE4. KEGG R08359.
- S-adenosylmethioninamine + cadaverine → 5'-S-methyl-5'-thioadenosine + H+ + aminopropylcadaverine + fwd efficiency r_4752_iso2_enzyme in the cytoplasm. S-adenosylmethioninamine:cadaverine 3-aminopropyltransferase (iso2) (EC 2.5.1.16), encoded by SPE3. KEGG R08359.
- glutathione disulfide [mitochondrion] + H+ [mitochondrion] + NADPH [mitochondrion] → 2 glutathione [mitochondrion] + NADP(+) [mitochondrion] + fwd efficiency GTHOm_enzyme [cytoplasm]. glutathione oxidoreductase (EC 1.8.1.7), encoded by GLR1. PMID 14672937. KEGG R00115; MetaNetX MNXR100098.
- 2 glutathione + hydrogen peroxide → glutathione disulfide + 2 H2O in the mitochondrion. glutathione peroxidase, mitochondria (EC 1.11.1.9), no gene assigned. PMID 12138088. KEGG R00274; MetaNetX MNXR100446.
- hydrogen peroxide + TRX1 → 2 H2O + TRX1 disulphide + fwd efficiency THIORDXi_enzyme in the cytoplasm. hydrogen peroxide reductase (thioredoxin) (EC 1.11.1.15), encoded by TSA2. PMID 15210711. MetaNetX MNXR104815.
- H+ + NADPH + TRX1 disulphide → NADP(+) + TRX1 + fwd efficiency TRDR_enzyme in the cytoplasm. thioredoxin reductase (NADPH) (EC 1.8.1.9), encoded by TRR1. KEGG R02016; MetaNetX MNXR104766.
- hydrogen peroxide [mitochondrion] + TRX1 [mitochondrion] → 2 H2O [mitochondrion] + TRX1 disulphide [mitochondrion] + fwd efficiency THIORDXm_enzyme [cytoplasm]. hydrogen peroxide reductase (thioredoxin) (EC 1.11.1.15), encoded by PRX1. PMID 10821871. MetaNetX MNXR104815.
- H+ [mitochondrion] + NADPH [mitochondrion] + TRX1 disulphide [mitochondrion] → NADP(+) [mitochondrion] + TRX1 [mitochondrion] + fwd efficiency TRDRm_iso1_enzyme [cytoplasm]. thioredoxin reductase (NADPH) (iso1) (EC 1.8.1.7, 1.8.1.9), encoded by TRR2. PMID 15701801. KEGG R02016; MetaNetX MNXR104766.
- H+ [mitochondrion] + NADPH [mitochondrion] + TRX1 disulphide [mitochondrion] → NADP(+) [mitochondrion] + TRX1 [mitochondrion] + fwd efficiency TRDRm_iso2_enzyme [cytoplasm]. thioredoxin reductase (NADPH) (iso2) (EC 1.8.1.7, 1.8.1.9), encoded by GLR1. PMID 15701801. KEGG R02016; MetaNetX MNXR104766.